Thiamine metabolism in Oscillibacter sp KLE 1728
Subsystem of AGORA2 Oscillibacter sp KLE 1728, a genome-scale metabolic model of Oscillibacter sp KLE 1728, version 2.01. It holds 7 reactions and 10 genes.
Reactions are grouped by the subsystem they have in other AGORA2 strains.

reaction | equation | compartment | EC | gene rule | PMID
thiazole phosphate synthesis | ATP + L-cysteine + 1-deoxy-D-xylulose 5-phosphate + L-tyrosine => 4-Hydroxy-benzyl alcohol + 4-Methyl-5-(2-phosphoethyl)-thiazole + L-alanine + AMP + CO2 + H2O + H+ + Diphosphate | cytoplasm | - | unknown gene and (HMPREF1545_RS06585 or HMPREF1545_RS11130 or HMPREF1545_RS10910 or HMPREF1545_RS14245 or HMPREF1545_RS06645) and unknown genes | -
thiamine-phosphate diphosphorylase | 2-Methyl-4-amino-5-hydroxymethylpyrimidine diphosphate + 4-Methyl-5-(2-phosphoethyl)-thiazole + H+ => Diphosphate + Thiamin monophosphate | cytoplasm | 2.5.1.3 | HMPREF1545_RS15660 | -
Thiamin Pyrophosphokinase (Ec 2.7.6.2) | ATP + Thiamin => AMP + H+ + Thiamine diphosphate | cytoplasm | 2.7.6.2 | HMPREF1545_RS10255 | -
thiaminase | H2O + Thiamin => 4-Amino-5-hydroxymethyl-2-methylpyrimidine + 4-Methyl-5-(2-hydroxyethyl)-thiazole + H+ | cytoplasm | 3.5.99.2 | HMPREF1545_RS16685 | -
hydroxymethylpyrimidine kinase (ATP) | 4-Amino-5-hydroxymethyl-2-methylpyrimidine + ATP => 4-Amino-2-methyl-5-phosphomethylpyrimidine + ADP + H+ | cytoplasm | 2.7.1.49 | HMPREF1545_RS15650 | -
phosphomethylpyrimidine kinase | 4-Amino-2-methyl-5-phosphomethylpyrimidine + ATP => 2-Methyl-4-amino-5-hydroxymethylpyrimidine diphosphate + ADP | cytoplasm | 2.7.4.7 | HMPREF1545_RS15650 | -
hydroxyethylthiazole kinase | 4-Methyl-5-(2-hydroxyethyl)-thiazole + ATP => 4-Methyl-5-(2-phosphoethyl)-thiazole + ADP + H+ | cytoplasm | 2.7.1.50 | HMPREF1545_RS15670 | -

Genes: HMPREF1545_RS15670, HMPREF1545_RS15650, HMPREF1545_RS06585, HMPREF1545_RS11130, HMPREF1545_RS10910, HMPREF1545_RS14245, HMPREF1545_RS06645, HMPREF1545_RS10255, HMPREF1545_RS16685, HMPREF1545_RS15660